# Riboflavin metabolism - Campylobacter coli 15-537360
KEGG pathway ccq00740
Organism: Campylobacter coli 15-537360 (Prokaryotes > Bacteria > Campylobacterota > Campylobacter)
The steps and any description are KEGG's general ones. This genome's genes are matched to them by orthology.
Class: Metabolism > Metabolism of cofactors and vitamins

[Riboflavin biosynthesis, plants and bacteria, GTP => riboflavin/FMN/FAD (module M00125, partly present)]
1) GTP => 2,5-Diamino-6-(5-phospho-D-ribosylamino)pyrimidin-4(3H)-one. GTP + 4 H2O <=> Formate + 2,5-Diamino-6-(5-phospho-D-ribosylamino)pyrimidin-4(3H)-one + 2 Orthophosphate (R00425, EC 3.5.4.25). Catalysed by GTP cyclohydrolase II: ribA (N149_0929); 3,4-dihydroxy 2-butanone 4-phosphate synthase / GTP cyclohydrolase II: N149_1240.
2) 2,5-Diamino-6-(5-phospho-D-ribosylamino)pyrimidin-4(3H)-one => 5-Amino-6-(5'-phosphoribosylamino)uracil. 2,5-Diamino-6-(5-phospho-D-ribosylamino)pyrimidin-4(3H)-one + H2O <=> 5-Amino-6-(5'-phosphoribosylamino)uracil + Ammonia (R03459, EC 3.5.4.26). Catalysed by diaminohydroxyphosphoribosylaminopyrimidine deaminase / 5-amino-6-(5-phosphoribosylamino)uracil reductase: ribD (N149_0131).
3) 5-Amino-6-(5'-phosphoribosylamino)uracil => 5-Amino-6-(5'-phospho-D-ribitylamino)uracil. 5-Amino-6-(5'-phospho-D-ribitylamino)uracil + NADP+ <=> 5-Amino-6-(5'-phosphoribosylamino)uracil + NADPH + H+ (R03458, EC 1.1.1.193). Catalysed by diaminohydroxyphosphoribosylaminopyrimidine deaminase / 5-amino-6-(5-phosphoribosylamino)uracil reductase: ribD.
4) 5-Amino-6-(5'-phospho-D-ribitylamino)uracil => 5-Amino-6-(1-D-ribitylamino)uracil. Reaction R07280. No gene is listed for this step.
5) New starting compound: D-Ribulose 5-phosphate => L-3,4-Dihydroxybutan-2-one 4-phosphate. D-Ribulose 5-phosphate <=> L-3,4-Dihydroxybutan-2-one 4-phosphate + Formate (R07281, EC 4.1.99.12). Catalysed by 3,4-dihydroxy 2-butanone 4-phosphate synthase / GTP cyclohydrolase II: N149_1240.
6) 5-Amino-6-(1-D-ribitylamino)uracil + L-3,4-Dihydroxybutan-2-one 4-phosphate => 6,7-Dimethyl-8-(D-ribityl)lumazine. 5-Amino-6-(1-D-ribitylamino)uracil + L-3,4-Dihydroxybutan-2-one 4-phosphate <=> 6,7-Dimethyl-8-(D-ribityl)lumazine + 2 H2O + Orthophosphate (R04457, EC 2.5.1.78). Catalysed by 6,7-dimethyl-8-ribityllumazine synthase: N149_0380.
7) 6,7-Dimethyl-8-(D-ribityl)lumazine => Riboflavin. 2 6,7-Dimethyl-8-(D-ribityl)lumazine <=> Riboflavin + 5-Amino-6-(1-D-ribitylamino)uracil (R00066, EC 2.5.1.9). Catalysed by riboflavin synthase: ribE (N149_1161).
8) Riboflavin => FMN. ATP + Riboflavin <=> ADP + FMN (R00549, EC 2.7.1.26). Catalysed by riboflavin kinase / FMN adenylyltransferase: N149_1223.
9) FMN => FAD. ATP + FMN <=> Diphosphate + FAD (R00161, EC 2.7.7.2). Catalysed by riboflavin kinase / FMN adenylyltransferase: N149_1223.

[Further reactions]
* Dimethylallyl phosphate + Reduced FMN => Prenylated FMNH2. Dimethylallyl phosphate + Reduced FMN <=> Prenylated FMNH2 + Orthophosphate (R11225, EC 2.5.1.129). Catalysed by flavin prenyltransferase: N149_0709.
